1720194.0 (lanl/friendlyNets): Terpenoid backbone biosynthesis
Organism: Clostridium sp. AT4
11 reactions and 7 genes.
The model file names no subsystems; reactions are grouped by the subsystem or pathway that their identifiers have in BiGG, VMH, KEGG or MetaCyc, so a group may be only a fragment of its pathway.

1. 1-Deoxy-D-xylulose-5-phosphate isomeroreductase (rxn03958_c0), EC 1.1.1.267
   2-C-methyl-D-erythritol4-phosphate + NADP <-> 1-deoxy-D-xylulose5-phosphate + NADPH + H+  (cytosol)
   Genes: WP_066548093.1

2. CTP: 2-C-Methyl-D-erythritol 4-phosphate cytidylyltransferase (rxn03907_c0), EC 2.7.7.60
   CTP + 2-C-methyl-D-erythritol4-phosphate -> PPi + 4--cytidine5-diphospho-2-C-methyl-D-erythritol  (cytosol)
   Genes: WP_066549953.1

3. ATP:4-(Cytidine 5'-diphospho)-2-C-methyl-D-erythritol 2-phosphotransferase (rxn03908_c0), EC 2.7.1.148
   4--cytidine5-diphospho-2-C-methyl-D-erythritol + ATP -> ADP + H+ + 2-phospho-4--cytidine5-diphospho-2-C-methyl-D-erythritol  (cytosol)
   Genes: WP_066544694.1

4. 2-Phospho-4-(cytidine 5'-diphospho)-2-C-methyl-D-erythritol CMP-lyase (cyclizing) (rxn03910_c0), EC 4.6.1.12
   2-phospho-4--cytidine5-diphospho-2-C-methyl-D-erythritol <-> 2-C-methyl-D-erythritol2-4-cyclodiphosphate + CMP  (cytosol)
   Genes: WP_066546470.1

5. (E)-4-hydroxy-3-methylbut-2-en-1-yl-diphosphate:oxidized ferredoxinoxidoreductase (hydrating) (rxn14070_c0), EC 1.17.7.1
   2 H+ + 2-C-methyl-D-erythritol2-4-cyclodiphosphate + 2 Reducedferredoxin -> H2O + 1-Hydroxy-2-methyl-2-butenyl 4-diphosphate + 2 Oxidizedferredoxin  (cytosol)

6. isopentenyl-diphosphate:NAD(P)+ oxidoreductase (rxn04113_c0), EC 1.17.1.2
   NADPH + H+ + 1-Hydroxy-2-methyl-2-butenyl 4-diphosphate -> H2O + NADP + Isopentenyldiphosphate  (cytosol)

7. Isopentenyl-diphosphate delta3-delta2-isomerase (rxn00830_c0), EC 5.3.3.2
   Isopentenyldiphosphate <-> DMAPP  (cytosol)
   Genes: WP_066544026.1

8. Dimethylallyl-diphosphate:isopentenyl-diphosphate (rxn01213_c0), EC 2.5.1.1
   Isopentenyldiphosphate + DMAPP -> PPi + H+ + Geranyldiphosphate  (cytosol)

9. Geranyl-diphosphate:isopentenyl-diphosphate geranyltrans-transferase (rxn01466_c0), EC 2.5.1.10
   Geranyldiphosphate + Isopentenyldiphosphate -> PPi + H+ + Farnesyldiphosphate  (cytosol)
   Genes: WP_066546735.1

10. (2E,6E)-farnesyl-diphosphate:isopentenyl-diphosphate farnesyltranstransferase (adding 4 isopentenyl units) (rxn16108_c0), EC 2.5.1.30
   4 Isopentenyldiphosphate + Farnesyldiphosphate -> 4 PPi + 4 H+ + all-trans-Heptaprenyl diphosphate  (cytosol)
   Genes: WP_066549379.1

11. (2E,6E)-farnesyl-diphosphate:isopentenyl-diphosphate cistransferase (adding 8 isopentenyl units) (rxn04308_c0), EC 2.5.1.31
   7 Isopentenyldiphosphate + trans,trans,cis-Geranylgeranyl diphosphate -> 7 PPi + 7 H+ + Bactoprenyl diphosphate  (cytosol)